MAGs_co_8030 (ParkinsonLab/ChickenGIT_modeling): L-lysine biosynthesis I
Organism: an organism or community that the file does not name
8 reactions and 6 genes.

reaction | equation | compartment | EC | gene rule | PMID
rxn00337_c0: ATP:L-aspartate 4-phosphotransferase | ATP + L-Aspartate <-> ADP + 4-Phospho-L-aspartate | cytosol | 2.7.2.4 | - | -
rxn01643_c0: L-Aspartate-4-semialdehyde:NADP+ oxidoreductase (phosphorylating) | Phosphate + NADP + L-Aspartate4-semialdehyde <-> H+ + NADPH + 4-Phospho-L-aspartate | cytosol | 1.2.1.11 | MAGs_co_8030_fna24_14617_13619 | -
rxn01644_c0: L-Aspartate-4-semialdehyde hydro-lyase (adding pyruvate and cyclizing) | Pyruvate + L-Aspartate4-semialdehyde -> H+ + H2O + (2S,4S)-4-Hydroxy-2,3,4,5-tetrahydrodipicolinate | cytosol | 4.3.3.7, 4.2.1.52 | MAGs_co_8030_fna24_16348_15458 | -
rxn02928_c0: 2,3,4,5-Tetrahydrodipicolinate:NAD+ oxidoreductase | H+ + NADH + (2S,4S)-4-Hydroxy-2,3,4,5-tetrahydrodipicolinate -> H2O + NAD + tetrahydrodipicolinate | cytosol | 1.17.1.8, 1.3.1.26 | MAGs_co_8030_fna24_15442_14627 | -
rxn02929_c0: 2,3,4,5-Tetrahydrodipicolinate:NADP+ oxidoreductase | H+ + NADPH + (2S,4S)-4-Hydroxy-2,3,4,5-tetrahydrodipicolinate -> H2O + NADP + tetrahydrodipicolinate | cytosol | 1.17.1.8, 1.3.1.26 | MAGs_co_8030_fna24_15442_14627 | -
rxn01974_c0: LL-2,6-Diaminoheptanedioate 2-epimerase | LL-2,6-Diaminopimelate <-> meso-2,6-Diaminopimelate | cytosol | 5.1.1.7 | MAGs_co_8030_fna3_20526_19684 | -
rxn00313_c0: meso-2,6-diaminoheptanedioate carboxy-lyase (L-lysine-forming) | H+ + meso-2,6-Diaminopimelate -> CO2 + L-Lysine | cytosol | 4.1.1.20 | MAGs_co_8030_fna3_21813_20587 | -
rxn03087_c0: N-Succinyl-L-2,6-diaminoheptanedioate:2-oxoglutarate amino-transferase | 2-Oxoglutarate + N-Succinyl-L-2,6-diaminopimelate <-> L-Glutamate + N-Succinyl-L-2-amino-6-oxopimelate | cytosol | 2.6.1.17 | MAGs_co_8030_fna3_23522_22389 | -

Genes: MAGs_co_8030_fna3_21813_20587, MAGs_co_8030_fna24_14617_13619, MAGs_co_8030_fna24_16348_15458, MAGs_co_8030_fna3_20526_19684, MAGs_co_8030_fna24_15442_14627, MAGs_co_8030_fna3_23522_22389